ketogluconate metabolism in an organism or community that the file does not name
Subsystem of ec042 (PaulineGHG/aucomana), a genome-scale metabolic model of an organism or community that the file does not name. It holds 3 reactions and 5 genes.

reaction | equation | compartment | EC | gene rule | PMID
2-ketogluconate reductase | 2-keto-D-gluconate + NADPH + H+ -> D-gluconate + NADP+ | cytosol | - | EC042_3859 | -
2,5-diketo-D-gluconic acid reductase A | 2-keto-D-gluconate + NADP+ <-> H+ + NADPH + 2,5-didehydro-D-gluconate | cytosol | - | (EC042_3301) or (EC042_0200) or (EC042_0332) or (EC042_0335) | -
2-dehydro-L-idonate:NADP+ 5-oxidoreductase | 2,5-didehydro-D-gluconate + NADPH + H+ -> NADP+ + 2-keto-L-gulonate | cytosol | - | (EC042_3301) or (EC042_0200) | -

Genes: EC042_3859, EC042_3301, EC042_0200, EC042_0332, EC042_0335